# Phospholipid Biosynthesis CL(16:1(9Z)/19:0cycw7/16:1(9Z)/19:0cycw7) (SMP0121951, PW123259)

Organism: Pseudomonas aeruginosa
Category: Metabolite Pathway / Metabolic
Propagated by homology from SMP0001641

## Description
Phospholipids are membrane components in P. aeruginosa. All phospholipids contain sn-glycerol-3-phosphate esterified with fatty acids at the sn-1 and sn-2 positions. The reaction starts from a glycerone phosphate (dihydroxyacetone phosphate) produced in glycolysis. The glycerone phosphate is transformed into an sn-glycerol 3-phosphate (glycerol 3 phosphate) by NADPH-driven glycerol-3-phosphate dehydrogenase. sn-Glycerol 3-phosphate is transformed to a 1-acyl-sn-glycerol 3-phosphate (lysophosphatidic acid). This can be achieved by an sn-glycerol-3-phosphate acyltransferase that interacts either with a long-chain acyl-CoA or with an acyl-[acp]. The 1-acyl-sn-glycerol 3-phosphate is transformed into a 1,2-diacyl-sn-glycerol 3-phosphate (phosphatidic acid) through a 1-acylglycerol-3-phosphate O-acyltransferase. This compound is then converted into a CPD-diacylglycerol through a CTP phosphatidate cytididyltransferase. CPD-diacylglycerol can be transformed either into an L-1-phosphatidylserine or an L-1-phosphatidylglycerol-phosphate through a phosphatidylserine synthase or a phosphatidylglycerophosphate synthase, respectively. The L-1-phosphatidylserine transforms into L-1-phosphatidylethanolamine through a phosphatidylserine decarboxylase. On the other hand, L-1-phosphatidylglycerol-phosphate gets transformed into an L-1-phosphatidyl-glycerol through a phosphatidylglycerophosphatase. These 2 products combine to produce a cardiolipin and an ethanolamine. The L-1 phosphatidyl-glycerol can also interact with cardiolipin synthase resulting in a glycerol and a cardiolipin.

## Steps
1. Dihydroxyacetone phosphate + Hydrogen Ion + NADPH => NADP + Glycerol 3-phosphate; enzyme: glycerol-3-phosphate dehydrogenase (aerobic); EC 1.1.1.94
2. Palmitoleyl-CoA + Glycerol 3-phosphate => Coenzyme A + LPA(16:1(9Z)/0:0); enzyme: Glycerol-3-phosphate acyltransferase (plsB)
3. LPA(16:1(9Z)/0:0) + acyl-[acp] => a holo-[acyl-carrier protein] + PA(16:1(9Z)/19:0cycw7); EC 2.3.1.51
4. Cytidine triphosphate + Hydrogen Ion + PA(16:1(9Z)/19:0cycw7) => CDP-DG(16:1(9Z)/19:0cycw7) + Pyrophosphate
5. CDP-DG(16:1(9Z)/19:0cycw7) + Glycerol 3-phosphate => Cytidine monophosphate + PGP(16:1(9Z)/19:0cycw7) + Hydrogen Ion; EC 2.7.8.5
6. PGP(16:1(9Z)/19:0cycw7) + Water => PG(16:1(9Z)/19:0cycw7) + Phosphate; enzyme: phosphatidylglycerophosphatase
7. 2 PG(16:1(9Z)/19:0cycw7) => Glycerol + CL(16:1(9Z)/19:0cycw7/16:1(9Z)/19:0cycw7); enzyme: cardiolipin synthase (clsA)
8. CDP-DG(16:1(9Z)/19:0cycw7) + L-Serine => Cytidine monophosphate + Hydrogen Ion + PS(16:1(9Z)/19:0cycw7)
9. Hydrogen Ion + PS(16:1(9Z)/19:0cycw7) => PE(16:1(9Z)/19:0cycw7) + Carbon dioxide; enzyme: Phosphatidylserine decarboxylase proenzyme (psd)
10. PG(16:1(9Z)/19:0cycw7) + PE(16:1(9Z)/19:0cycw7) => Ethanolamine + CL(16:1(9Z)/19:0cycw7/16:1(9Z)/19:0cycw7)
11. LPA(16:1(9Z)/0:0) + 11,12-Methyleneoctadecanoyl-CoA => Coenzyme A + PA(16:1(9Z)/19:0cycw7)
12. acyl-[acp] + Glycerol 3-phosphate => a holo-[acyl-carrier protein] + LPA(16:1(9Z)/0:0); enzyme: Glycerol-3-phosphate acyltransferase (plsB); EC 2.3.1.15

## Linked pathways
Glycolysis and Pyruvate Dehydrogenase (SMP0000807) via Dihydroxyacetone phosphate

## Proteins
Cardiolipin synthase A (clsA, B7V5T6); acyl-[acp]; Phosphatidylserine decarboxylase proenzyme (psd, A6VD70); Glycerol-3-phosphate acyltransferase (plsB, B7V2U0)

## Metabolites
11,12-Methyleneoctadecanoyl-CoA; CDP-DG(16:1(9Z)/19:0cycw7); CL(16:1(9Z)/19:0cycw7/16:1(9Z)/19:0cycw7); Carbon dioxide; Coenzyme A; Cytidine monophosphate; Cytidine triphosphate; Dihydroxyacetone phosphate; Ethanolamine; Glycerol; Glycerol 3-phosphate; Hydrogen Ion; L-Serine; LPA(16:1(9Z)/0:0); NADP; NADPH; PA(16:1(9Z)/19:0cycw7); PE(16:1(9Z)/19:0cycw7); PG(16:1(9Z)/19:0cycw7); PGP(16:1(9Z)/19:0cycw7); PS(16:1(9Z)/19:0cycw7); Palmitoleyl-CoA; Phosphate; Pyrophosphate; Water; a holo-[acyl-carrier protein]

## References
PMID 17038190, PMID 28767643, PMID 8654980, PMID 10984043, PMID 19047519